Purine catabolism in Cutibacterium acnes HL097PA1
Subsystem of AGORA2 Cutibacterium acnes HL097PA1, a genome-scale metabolic model of Cutibacterium acnes HL097PA1, version 2.01. It holds 12 reactions and 11 genes.

1. 5aizc decarboxylase, EC 4.1.1.21
   5-amino-1-(5-phospho-D-ribosyl)imidazole-4-carboxylate + H+ -> 5-amino-1-(5-phospho-D-ribosyl)imidazole + CO2  (cytosol)
   Genes: (HMPREF9344_RS04020 and HMPREF9344_RS04025) or HMPREF9344_RS04025 or HMPREF9344_RS04020

2. 5-Hydroxyisourate amidohydrolase
   5-Hydroxyisourate + H2O <-> 5-Hydroxy-2-oxo-4-ureido-2,5-dihydro-1H-imidazole-5-carboxylate + H+  (cytosol)
   Genes: WP_002517994.1 or HMPREF9344_RS01865

3. Adenosine Deaminase, EC 3.5.4.4
   Adenosine + H2O + H+ -> Inosine + Ammonium  (cytosol)
   Genes: WP_002523602.1 or HMPREF9344_RS03845

4. Purine-Nucleoside Phosphorylase (Inosine), EC 2.4.2.1, 2.4.2.15
   Inosine + phosphate <-> Hypoxanthine + alpha-D-Ribose 1-phosphate  (cytosol)
   Genes: HMPREF9344_RS04115 or WP_032503948.1

5. Purine-Nucleoside Phosphorylase (Deoxyinosine), EC 2.4.2.1, 2.4.2.4
   Deoxyinosine + phosphate <-> 2-Deoxy-D-ribose 1-phosphate + Hypoxanthine  (cytosol)
   Genes: HMPREF9344_RS04115 or WP_032503948.1

6. Purine-Nucleoside Phosphorylase (Deoxyadenosine), EC 2.4.2.1
   2-deoxyadenosine + phosphate <-> 2-Deoxy-D-ribose 1-phosphate + Adenine  (cytosol)
   Genes: HMPREF9344_RS04115 or WP_032503948.1

7. Purine-Nucleoside Phosphorylase (Deoxyguanosine), EC 2.4.2.1, 2.4.2.4
   Deoxyguanosine + phosphate <-> 2-Deoxy-D-ribose 1-phosphate + Guanine  (cytosol)
   Genes: HMPREF9344_RS04115 or WP_032503948.1

8. Guanine Deaminase, EC 3.5.4.3
   Guanine + H2O + H+ -> Ammonium + Xanthine  (cytosol)
   Genes: HMPREF9344_RS03845 or WP_002523602.1

9. Xanthine phosphoribosyltransferase, reversible, EC 2.4.2.22, 2.4.2.8
   Diphosphate + Xanthosine 5-phosphate <-> 5-Phospho-alpha-D-ribose 1-diphosphate + Xanthine  (cytosol)
   Genes: HMPREF9344_RS08065 or HMPREF9344_RS03525

10. Purine-Nucleoside Phosphorylase (Guanosine), EC 2.4.2.1, 2.4.2.15
   Guanosine + phosphate <-> Guanine + alpha-D-Ribose 1-phosphate  (cytosol)
   Genes: HMPREF9344_RS04115 or WP_032503948.1

11. Purine nucleoside:orthophosphate ribosyltransferase
   Nebularine + phosphate <-> Purine + alpha-D-Ribose 1-phosphate  (cytosol)
   Genes: WP_032503948.1

12. adenosine hydrolase, EC 3.2.2.8
   Adenosine + H2O -> Adenine + D-ribose  (cytosol)
   Genes: HMPREF9344_RS0111065